Primary bile acid biosynthesis in Staphylococcus aureus Bmb9393
Subsystem of 1321369.3 (emmamglass/PATHGENN), a genome-scale metabolic model of Staphylococcus aureus Bmb9393. It holds 4 reactions and 1 gene.
The model file names no subsystems; reactions are grouped by the subsystem or pathway that their identifiers have in BiGG, VMH, KEGG or MetaCyc, so a group may be only a fragment of its pathway.
The model names genes by KEGG entries, such as cbb:CLD_2374. These are probably homologs, not this organism's own genes.

1. Glycochenodeoxycholate amidohydrolase (rxn02795_c), EC 3.5.1.24
   Glycochenodeoxycholate + H2O ⇌ Chenodiol + Glycine  (cytosol)
   Genes: cbb:CLD_2374

2. Glycocholate amidohydrolase (rxn04068_c), EC 3.5.1.24
   Glycocholate + H2O ⇌ Cholate + Glycine  (cytosol)
   Genes: cbb:CLD_2374

3. Taurocholate amidohydrolase (rxn02015_c), EC 3.5.1.24
   Taurocholate + H2O ⇌ Taurine + Cholate  (cytosol)
   Genes: cbb:CLD_2374

4. chenodeoxycholoyltaurine amidohydrolase (rxn02796_c), EC 3.5.1.24, 3.5.1.74
   Taurochenodeoxycholate + H2O ⇌ Taurine + Chenodiol  (cytosol)
   Genes: cbb:CLD_2374